A KEGG organism pathway
Organism: Helicobacter pylori oki112 (Prokaryotes > Bacteria > Campylobacterota > Helicobacter)
Projected from a reference pathway through KEGG orthologs, so not all of it need apply to this organism.

Reaction sequence 1 (genes listed for only part of it):
1) 3-Phospho-D-glycerate => 3-Phosphonooxypyruvate. 3-Phospho-D-glycerate + NAD+ <=> 3-Phosphonooxypyruvate + NADH + H+ (R01513, EC 1.1.1.95). Catalysed by D-3-phosphoglycerate dehydrogenase / 2-oxoglutarate reductase: HPOKI112_05585.
2) 3-Phosphonooxypyruvate => O-Phospho-L-serine. Reaction R04173. No gene is listed for this step.
3) O-Phospho-L-serine => L-Serine. O-Phospho-L-serine + H2O <=> L-Serine + Orthophosphate (R00582, EC 3.1.3.3). Catalysed by phosphoserine phosphatase: HPOKI112_03780.

Reaction sequence 2 (genes listed for only part of it):
1) Formaldehyde => Glycerone. Reaction R01440. No gene is listed for this step.
2) Glycerone => Glycerone phosphate. Reaction R01011. No gene is listed for this step.
3) Glycerone phosphate <=> D-Fructose 1,6-bisphosphate. D-Fructose 1,6-bisphosphate <=> Glycerone phosphate + D-Glyceraldehyde 3-phosphate (R01068, EC 4.1.2.13). Catalysed by fructose-bisphosphate aldolase, class II: HPOKI112_01180.
4) D-Fructose 1,6-bisphosphate => D-Fructose 6-phosphate. D-Fructose 1,6-bisphosphate + H2O <=> D-Fructose 6-phosphate + Orthophosphate (R00762, EC 3.1.3.11). Catalysed by fructose-1,6-bisphosphatase I: HPOKI112_07880.

Further reactions:
  Glycine => L-Serine. 5,10-Methylenetetrahydrofolate + Glycine + H2O <=> Tetrahydrofolate + L-Serine (R00945, EC 2.1.2.1). Catalysed by glycine hydroxymethyltransferase: HPOKI112_01220.
  2-Phospho-D-glycerate <=> Phosphoenolpyruvate. 2-Phospho-D-glycerate <=> Phosphoenolpyruvate + H2O (R00658, EC 4.2.1.11). Catalysed by enolase 1/2/3: eno (HPOKI112_01065).
  Acetate <=> Acetyl-CoA. ATP + Acetate + CoA <=> AMP + Diphosphate + Acetyl-CoA (R00235, EC 6.2.1.1). Catalysed by acetyl-CoA synthetase: HPOKI112_02305.
  L-Serine => 5,10-Methylenetetrahydromethanopterin. L-Serine + 5,6,7,8-Tetrahydromethanopterin <=> 5,10-Methylenetetrahydromethanopterin + Glycine + H2O (R09099, EC 2.1.2.1). Catalysed by glycine hydroxymethyltransferase: HPOKI112_01220.
  2-Phospho-D-glycerate <=> 3-Phospho-D-glycerate (R01518, EC 5.4.2.12). Catalysed by 2,3-bisphosphoglycerate-independent phosphoglycerate mutase: HPOKI112_05130.
  Acetyl-CoA => Pyruvate. 2 Reduced ferredoxin + Acetyl-CoA + CO2 + 2 H+ <=> 2 Oxidized ferredoxin + Pyruvate + CoA (R01196, EC 1.2.7.1). Catalysed by pyruvate ferredoxin oxidoreductase alpha subunit: porA (HPOKI112_05865); pyruvate ferredoxin oxidoreductase beta subunit: HPOKI112_05870; pyruvate ferredoxin oxidoreductase delta subunit: porD (HPOKI112_05860); pyruvate ferredoxin oxidoreductase gamma subunit: porC (HPOKI112_05855).
  Pyruvate => Phosphoenolpyruvate. ATP + Pyruvate + H2O <=> AMP + Phosphoenolpyruvate + Orthophosphate (R00199, EC 2.7.9.2). Catalysed by pyruvate, water dikinase: HPOKI112_00890.
  Trimethylamine N-oxide => Trimethylamine. Trimethylamine + 2 Ferricytochrome c + H2O <=> Trimethylamine N-oxide + 2 Ferrocytochrome c + 2 H+ (R02560, EC 1.7.2.3). Catalysed by trimethylamine-N-oxide reductase (cytochrome c): HPOKI112_05535.

Compounds on the reference map, across all species:
CO2; Pyruvate; Acetyl-CoA; Acetate; Oxaloacetate; Glycine; Glyoxylate; Formate; L-Serine; Formaldehyde; Phosphoenolpyruvate; L-Tyrosine; D-Fructose 6-phosphate; Tetrahydrofolate; Glycerone phosphate; D-Glyceraldehyde 3-phosphate; Methanol; 5,10-Methylenetetrahydrofolate; (S)-Malate; Hydroxypyruvate; Glycerone; 3-Phospho-D-glycerate; D-Ribulose 5-phosphate; Methylamine; Acetyl phosphate; D-Xylulose 5-phosphate; CO; D-Glycerate; 2-Oxoadipate; D-Fructose 1,6-bisphosphate; Tyramine; Dimethylamine; Trimethylamine; Sulfoacetaldehyde; 2-Phospho-D-glycerate; Methanofuran; Coenzyme F420; Formylmethanofuran; O-Phospho-L-serine; S-Formylglutathione; N-Methyl-L-glutamate; Reduced coenzyme F420; Trimethylamine N-oxide; 5,6,7,8-Tetrahydromethanopterin; 5-Formyl-5,6,7,8-tetrahydromethanopterin; Methane; 3-Phosphonooxypyruvate; Coenzyme M; 2-(Methylthio)ethanesulfonate; 5,10-Methenyltetrahydromethanopterin; L-Malyl-CoA; 5,10-Methylenetetrahydromethanopterin; 5-Methyl-5,6,7,8-tetrahydromethanopterin; Coenzyme B; 5-Amino-6-(1-D-ribitylamino)uracil; Coenzyme M 7-mercaptoheptanoylthreonine-phosphate heterodisulfide; 3-Sulfopyruvate; D-arabino-Hex-3-ulose 6-phosphate; (2R)-O-Phospho-3-sulfolactate; (2R)-3-Sulfolactate; S-(Hydroxymethyl)glutathione; (R)-(Homo)2-citrate; 2-Oxopimelate; 2-Oxosuberate; 7-Oxoheptanoic acid; 7-Mercaptoheptanoic acid; 7-Mercaptoheptanoylthreonine; (-)-threo-Iso(homo)2-citrate; (R)-(Homo)3-citrate; (-)-threo-Iso(homo)3-citrate; 5-Methyl-H4SPT; Tetrahydrosarcinapterin; Coenzyme F420-3; Coenzyme F420-1; Coenzyme F420-0; 7,8-Didemethyl-8-hydroxy-5-deazariboflavin; (2S)-Lactyl-2-diphospho-5'-guanosine; (2S)-2-Phospholactate; cis-(Homo)2-aconitate; cis-(Homo)3-aconitate; gamma-Glutamyltyramine; (5-Formylfuran-3-yl)methyl phosphate; [5-(Aminomethyl)furan-3-yl]methyl phosphate; [5-(Aminomethyl)furan-3-yl]methyl diphosphate; (4-{4-[2-(gamma-L-Glutamylamino)ethyl]phenoxymethyl}furan-2-yl)methanamine; 5-Amino-5-(4-hydroxybenzyl)-6-(D-ribitylimino)-5,6-dihydrouracil; Dehydro coenzyme F420-0; Enolpyruvoyl-2-diphospho-5'-guanosine

This pathway is Methane metabolism - Helicobacter pylori oki112.
KEGG pathway hpyc00680
Class: Metabolism > Energy metabolism

Methane is metabolized principally by methanotrophs and methanogens in the global carbon cycle. Methanotrophs consume methane as the only source of carbon, while methanogens produce methane as a metabolic byproduct. Methylotrophs, which are microorganisms that can obtain energy for growth by oxidizing one-carbon compounds, such as methanol and methane, are situated between methanotrophs and methanogens. Methanogens can obtain energy for growth by converting a limited number of substrates to methane under anaerobic conditions. Three types of methanogenic pathways are known: CO2 to methane, methanol to methane, and acetate to methane. Methanogens use 2-mercaptoethanesulfonate (CoM; coenzyme M) as the terminal methyl carrier in methanogenesis and have four enzymes for CoM biosynthesis. Coenzyme B-Coenzyme M heterodisulfide reductase (Hdr), requiring for the final reaction steps of methanogenic pathway, is divided into two types: cytoplasmic HdrABC in most methanogens and membrane-bound HdrED in Methanosarcina species. In methanotrophs and methyltrophs methane is oxidized to form formaldehyde, which is at the diverging point for further oxidation to CO2 for energy source and assimilation for biosynthesis. There are three pathways that convert formaldehyde to C2 or C3 compounds: serine pathway, ribulose monophosphate pathway, and xylulose monophosphate pathway. The first two pathways are found in prokaryotes and the third is found in yeast. As a special case of methylotrophs, various amines can be used as carbon sources in trimethylamine metabolism.

Related pathways:
  Glycolysis / Gluconeogenesis; Pentose phosphate pathway; Glycine, serine and threonine metabolism; Lysine biosynthesis; Glyoxylate and dicarboxylate metabolism; Other carbon fixation pathways; Riboflavin metabolism; Folate biosynthesis; Nitrogen metabolism
